Biosynthesis of cofactors - Streptomyces incarnatus (part 2 of 2)
KEGG pathway sinn01240
Organism: Streptomyces incarnatus (Prokaryotes > Bacteria > Actinomycetota > Streptomyces)
Genes are placed on KEGG's reference pathway by orthology. The organism may not use every step.

Heme biosynthesis, plants and bacteria, glutamate => heme (module M00121, partly present):
(9) Protoporphyrinogen IX => Protoporphyrin. Protoporphyrinogen IX + 3 Oxygen <=> Protoporphyrin + 3 Hydrogen peroxide (R03222, EC 1.3.3.4). Catalysed by protoporphyrinogen/coproporphyrinogen III oxidase: ABB07_08255.
(10) Protoporphyrin => Heme. Protoporphyrin + Fe2+ <=> Heme + 2 H+ (R00310, EC 4.98.1.1). Catalysed by protoporphyrin/coproporphyrin ferrochelatase: ABB07_09460.

Riboflavin biosynthesis, plants and bacteria, GTP => riboflavin/FMN/FAD (module M00125, partly present):
(1) GTP => 2,5-Diamino-6-(5-phospho-D-ribosylamino)pyrimidin-4(3H)-one. GTP + 4 H2O <=> Formate + 2,5-Diamino-6-(5-phospho-D-ribosylamino)pyrimidin-4(3H)-one + 2 Orthophosphate (R00425, EC 3.5.4.25). Catalysed by GTP cyclohydrolase II: ABB07_05485, ABB07_20070; 3,4-dihydroxy 2-butanone 4-phosphate synthase / GTP cyclohydrolase II: ABB07_05485, ABB07_31615.
(2) 2,5-Diamino-6-(5-phospho-D-ribosylamino)pyrimidin-4(3H)-one => 5-Amino-6-(5'-phosphoribosylamino)uracil. Reaction R03459. No gene is listed for this step.
(3) 5-Amino-6-(5'-phosphoribosylamino)uracil => 5-Amino-6-(5'-phospho-D-ribitylamino)uracil. Reaction R03458. No gene is listed for this step.
(4) 5-Amino-6-(5'-phospho-D-ribitylamino)uracil => 5-Amino-6-(1-D-ribitylamino)uracil. Reaction R07280. No gene is listed for this step.
(5) New starting compound: D-Ribulose 5-phosphate => L-3,4-Dihydroxybutan-2-one 4-phosphate. D-Ribulose 5-phosphate <=> L-3,4-Dihydroxybutan-2-one 4-phosphate + Formate (R07281, EC 4.1.99.12). Catalysed by 3,4-dihydroxy 2-butanone 4-phosphate synthase / GTP cyclohydrolase II: ABB07_05485, ABB07_31615.
(6) 5-Amino-6-(1-D-ribitylamino)uracil + L-3,4-Dihydroxybutan-2-one 4-phosphate => 6,7-Dimethyl-8-(D-ribityl)lumazine. 5-Amino-6-(1-D-ribitylamino)uracil + L-3,4-Dihydroxybutan-2-one 4-phosphate <=> 6,7-Dimethyl-8-(D-ribityl)lumazine + 2 H2O + Orthophosphate (R04457, EC 2.5.1.78). Catalysed by 6,7-dimethyl-8-ribityllumazine synthase: ABB07_31620.
(7) 6,7-Dimethyl-8-(D-ribityl)lumazine => Riboflavin. 2 6,7-Dimethyl-8-(D-ribityl)lumazine <=> Riboflavin + 5-Amino-6-(1-D-ribitylamino)uracil (R00066, EC 2.5.1.9). Catalysed by riboflavin synthase: ABB07_31605.
(8) Riboflavin => FMN. ATP + Riboflavin <=> ADP + FMN (R00549, EC 2.7.1.26). Catalysed by riboflavin kinase / FMN adenylyltransferase: ABB07_10370.
(9) FMN => FAD. ATP + FMN <=> Diphosphate + FAD (R00161, EC 2.7.7.2). Catalysed by riboflavin kinase / FMN adenylyltransferase: ABB07_10370.

De novo pyrimidine biosynthesis, glutamine (+ PRPP) => UMP (module M00051, partly present):
(1) L-Glutamine => Carbamoyl phosphate. 2 ATP + L-Glutamine + HCO3- + H2O <=> 2 ADP + Orthophosphate + L-Glutamate + Carbamoyl phosphate (R00575, EC 6.3.5.5). Catalysed by carbamoyl-phosphate synthase large subunit: carB (ABB07_31395); carbamoyl-phosphate synthase small subunit: ABB07_31390.
(2) Carbamoyl phosphate => N-Carbamoyl-L-aspartate. Carbamoyl phosphate + L-Aspartate <=> Orthophosphate + N-Carbamoyl-L-aspartate (R01397, EC 2.1.3.2). Catalysed by aspartate carbamoyltransferase catalytic subunit: ABB07_31375.
(3) N-Carbamoyl-L-aspartate => (S)-Dihydroorotate. (S)-Dihydroorotate + H2O <=> N-Carbamoyl-L-aspartate (R01993, EC 3.5.2.3). Catalysed by dihydroorotase: ABB07_31380.
(4) (S)-Dihydroorotate => Orotate. (S)-Dihydroorotate + Quinone <=> Orotate + Hydroquinone (R01868, EC 1.3.5.2). Catalysed by dihydroorotate dehydrogenase: ABB07_31400.
(5) Orotate + 5-Phospho-alpha-D-ribose 1-diphosphate => Orotidine 5'-phosphate. Orotidine 5'-phosphate + Diphosphate <=> Orotate + 5-Phospho-alpha-D-ribose 1-diphosphate (R01870, EC 2.4.2.10). Catalysed by orotate phosphoribosyltransferase: ABB07_17930.
(6) Orotidine 5'-phosphate => UMP. Orotidine 5'-phosphate <=> UMP + CO2 (R00965, EC 4.1.1.23). Catalysed by orotidine-5'-phosphate decarboxylase: ABB07_31405.

Thiamine biosynthesis, prokaryotes, AIR (+ DXP/glycine) => TMP/TPP (module M00895, partly present):
(1) Sulfur-carrier protein => Adenylyl-[sulfur-carrier protein]. Reaction R07459. No gene is listed for this step.
(2) Adenylyl-[sulfur-carrier protein] => Thiocarboxy-[sulfur-carrier protein]. Reaction R07461. No gene is listed for this step.
(3) New starting compound: Glycine => Iminoglycine. Glycine + Oxygen <=> Iminoglycine + Hydrogen peroxide (R07463, EC 1.4.3.19). Catalysed by glycine oxidase: ABB07_27805.
(4) 1-Deoxy-D-xylulose 5-phosphate + Iminoglycine + Thiocarboxy-[sulfur-carrier protein] => 2-[(2R,5Z)-2-Carboxy-4-methylthiazol-5(2H)-ylidene]ethyl phosphate. 1-Deoxy-D-xylulose 5-phosphate + Iminoglycine + Thiocarboxy-[sulfur-carrier protein] <=> 2-[(2R,5Z)-2-Carboxy-4-methylthiazol-5(2H)-ylidene]ethyl phosphate + Sulfur-carrier protein + 2 H2O (R10247, EC 2.8.1.10). Catalysed by thiazole synthase: ABB07_27795.
(5) 2-[(2R,5Z)-2-Carboxy-4-methylthiazol-5(2H)-ylidene]ethyl phosphate => 2-(2-Carboxy-4-methylthiazol-5-yl)ethyl phosphate. Reaction R09977. No gene is listed for this step.
(6) New starting compound: Aminoimidazole ribotide => 4-Amino-2-methyl-5-(phosphooxymethyl)pyrimidine. Aminoimidazole ribotide + S-Adenosyl-L-methionine <=> 4-Amino-2-methyl-5-(phosphooxymethyl)pyrimidine + 5'-Deoxyadenosine + L-Methionine + Formate + CO (R03472, EC 4.1.99.17). Catalysed by phosphomethylpyrimidine synthase: ABB07_19320.
(7) 4-Amino-2-methyl-5-(phosphooxymethyl)pyrimidine => 4-Amino-5-hydroxymethyl-2-methylpyrimidine diphosphate. ATP + 4-Amino-2-methyl-5-(phosphooxymethyl)pyrimidine <=> ADP + 4-Amino-5-hydroxymethyl-2-methylpyrimidine diphosphate (R04509, EC 2.7.4.7). Catalysed by hydroxymethylpyrimidine/phosphomethylpyrimidine kinase: ABB07_11200.
(8) 4-Amino-5-hydroxymethyl-2-methylpyrimidine diphosphate + 2-(2-Carboxy-4-methylthiazol-5-yl)ethyl phosphate => Thiamin monophosphate. 4-Amino-5-hydroxymethyl-2-methylpyrimidine diphosphate + 2-(2-Carboxy-4-methylthiazol-5-yl)ethyl phosphate <=> Thiamin monophosphate + Diphosphate + CO2 (R10712, EC 2.5.1.3). Catalysed by thiamine-phosphate pyrophosphorylase: ABB07_27825.
(9) Thiamin monophosphate => Thiamin diphosphate. ATP + Thiamin monophosphate <=> ADP + Thiamin diphosphate (R00617, EC 2.7.4.16). Catalysed by thiamine-monophosphate kinase: ABB07_11205.

NAD biosynthesis, tryptophan => quinolinate => NAD (module M00912, partly present):
(1) L-Tryptophan => L-Formylkynurenine. L-Tryptophan + Oxygen <=> L-Formylkynurenine (R00678, EC 1.13.11.11). Catalysed by tryptophan 2,3-dioxygenase: ABB07_17910.
(2) L-Formylkynurenine => L-Kynurenine. Reaction R01959. No gene is listed for this step.
(3) L-Kynurenine => 3-Hydroxy-L-kynurenine. Reaction R01960. No gene is listed for this step.
(4) 3-Hydroxy-L-kynurenine => 3-Hydroxyanthranilate. 3-Hydroxy-L-kynurenine + H2O <=> 3-Hydroxyanthranilate + L-Alanine (R02668, EC 3.7.1.3). Catalysed by kynureninase: ABB07_17905.
(5) 3-Hydroxyanthranilate => 2-Amino-3-carboxymuconate semialdehyde. Reaction R02665. No gene is listed for this step.
(6) 2-Amino-3-carboxymuconate semialdehyde => Quinolinate. Quinolinate + H2O <=> 2-Amino-3-carboxymuconate semialdehyde (R04293). Non-enzymatic.
(7) Quinolinate => Nicotinate D-ribonucleotide. Reaction R03348 (ABB07_17015), as in step 3 of module M00115.
(8) Nicotinate D-ribonucleotide => Deamino-NAD+. Reaction R03005 (ABB07_25255), as in step 4 of module M00115.
(9) Deamino-NAD+ => NAD+. Reaction R00257 (nadE), as in step 5 of module M00115.

Molybdenum cofactor biosynthesis, GTP => molybdenum cofactor (module M00880, partly present):
(1) GTP => (8S)-3',8-Cyclo-7,8-dihydroguanosine 5'-triphosphate. GTP + S-Adenosyl-L-methionine + Reduced acceptor <=> (8S)-3',8-Cyclo-7,8-dihydroguanosine 5'-triphosphate + 5'-Deoxyadenosine + L-Methionine + Acceptor (R09394, EC 4.1.99.22). Catalysed by GTP 3',8-cyclase: ABB07_29435.
(2) (8S)-3',8-Cyclo-7,8-dihydroguanosine 5'-triphosphate => Precursor Z. (8S)-3',8-Cyclo-7,8-dihydroguanosine 5'-triphosphate + H2O <=> Precursor Z + Diphosphate (R11372, EC 4.6.1.17). Catalysed by cyclic pyranopterin monophosphate synthase: ABB07_21945.
(3) Precursor Z => Molybdopterin. Precursor Z + 2 Thiocarboxy-[sulfur-carrier protein] <=> Molybdopterin + 2 Sulfur-carrier protein (R09395, EC 2.8.1.12). Catalysed by molybdopterin synthase catalytic subunit: ABB07_13120.
(4) Molybdopterin => Adenylated molybdopterin. Reaction R09726. No gene is listed for this step.
(5) Adenylated molybdopterin => Molybdoenzyme molybdenum cofactor. Adenylated molybdopterin + Molybdate <=> Molybdoenzyme molybdenum cofactor + AMP + H2O (R09735, EC 2.10.1.1). Catalysed by molybdopterin molybdotransferase: ABB07_18775, ABB07_21940.

C1-unit interconversion, prokaryotes (module M00140, partly present):
(1) Tetrahydrofolate => 5,10-Methylenetetrahydrofolate. 5,10-Methylenetetrahydrofolate + Glycine + H2O <=> Tetrahydrofolate + L-Serine (R00945, EC 2.1.2.1). Catalysed by glycine hydroxymethyltransferase: ABB07_11765, ABB07_12350, ABB07_14700, ABB07_36390.
(2) 5,10-Methylenetetrahydrofolate <=> 5,10-Methenyltetrahydrofolate. 5,10-Methylenetetrahydrofolate + NADP+ <=> 5,10-Methenyltetrahydrofolate + NADPH (R01220, EC 1.5.1.5). Catalysed by methylenetetrahydrofolate dehydrogenase (NADP+) / methenyltetrahydrofolate cyclohydrolase: ABB07_14820, ABB07_36385.
(3) 5,10-Methenyltetrahydrofolate <=> 10-Formyltetrahydrofolate. 5,10-Methenyltetrahydrofolate + H2O <=> 10-Formyltetrahydrofolate + H+ (R01655, EC 3.5.4.9). Catalysed by methylenetetrahydrofolate dehydrogenase (NADP+) / methenyltetrahydrofolate cyclohydrolase: ABB07_14820, ABB07_36385.
(4) 10-Formyltetrahydrofolate => Tetrahydrofolate. Reaction R00943. No gene is listed for this step.

Further reactions:
(1R,6R)-6-Hydroxy-2-succinylcyclohexa-2,4-diene-1-carboxylate => 2-Succinylbenzoate. 2-Succinylbenzoate + H2O <=> (1R,6R)-6-Hydroxy-2-succinylcyclohexa-2,4-diene-1-carboxylate (R04031, EC 4.2.1.113). Catalysed by o-succinylbenzoate synthase: ABB07_23315.
Malonyl-[acp] methyl ester => 3-Ketoglutaryl-[acp] methyl ester. Malonyl-[acp] methyl ester + Malonyl-[acyl-carrier protein] <=> 3-Ketoglutaryl-[acp] methyl ester + CO2 + Acyl-carrier protein (R10115, EC 2.3.1.179). Catalysed by 3-oxoacyl-[acyl-carrier-protein] synthase II: ABB07_00885, ABB07_06660, ABB07_26370.
3-Ketoglutaryl-[acp] methyl ester => 3-Hydroxyglutaryl-[acp] methyl ester. 3-Ketoglutaryl-[acp] methyl ester + NADPH + H+ <=> 3-Hydroxyglutaryl-[acp] methyl ester + NADP+ (R10116, EC 1.1.1.100). Catalysed by 3-oxoacyl-[acyl-carrier protein] reductase: ABB07_00210, ABB07_10120, ABB07_15195, ABB07_24045, ABB07_29355, ABB07_29470, ABB07_32135, ABB07_32445, ABB07_34030, ABB07_38880.
Glutaryl-[acp] methyl ester => 3-Ketopimeloyl-[acp] methyl ester. Glutaryl-[acp] methyl ester + Malonyl-[acyl-carrier protein] <=> 3-Ketopimeloyl-[acp] methyl ester + CO2 + Acyl-carrier protein (R10119, EC 2.3.1.179). Catalysed by 3-oxoacyl-[acyl-carrier-protein] synthase II: ABB07_00885, ABB07_06660, ABB07_26370.
3-Ketopimeloyl-[acp] methyl ester => 3-Hydroxypimeloyl-[acp] methyl ester. 3-Ketopimeloyl-[acp] methyl ester + NADPH + H+ <=> 3-Hydroxypimeloyl-[acp] methyl ester + NADP+ (R10120, EC 1.1.1.100). Catalysed by 3-oxoacyl-[acyl-carrier protein] reductase: ABB07_00210, ABB07_10120, ABB07_15195, ABB07_24045, ABB07_29355, ABB07_29470, ABB07_32135, ABB07_32445, ABB07_34030, ABB07_38880.
Demethylmenaquinol => Menaquinol. Demethylmenaquinol + S-Adenosyl-L-methionine <=> Menaquinol + S-Adenosyl-L-homocysteine (R09736, EC 2.1.1.163). Catalysed by demethylmenaquinone methyltransferase / 2-methoxy-6-polyprenyl-1,4-benzoquinol methylase: ABB07_16170.
4-Hydroxybenzoate + all-trans-Polyprenyl diphosphate => 4-Hydroxy-3-polyprenylbenzoate. all-trans-Polyprenyl diphosphate + 4-Hydroxybenzoate <=> 4-Hydroxy-3-polyprenylbenzoate + Diphosphate (R05000, EC 2.5.1.39). Catalysed by 4-hydroxybenzoate polyprenyltransferase: ubiA (ABB07_16310).
4-Hydroxy-3-polyprenylbenzoate => 2-Polyprenylphenol. 2-Polyprenylphenol + CO2 <=> 4-Hydroxy-3-polyprenylbenzoate (R04985, EC 4.1.1.98). Catalysed by 4-hydroxy-3-polyprenylbenzoate decarboxylase: ABB07_16315; flavin prenyltransferase: ABB07_02025, ABB07_16300.
2-Methoxy-6-all-trans-polyprenyl-1,4-benzoquinol => 5-Methoxy-2-methyl-3-(all-trans-polyprenyl)benzene-1,4-diol. S-Adenosyl-L-methionine + 2-Methoxy-6-all-trans-polyprenyl-1,4-benzoquinol <=> S-Adenosyl-L-homocysteine + 5-Methoxy-2-methyl-3-(all-trans-polyprenyl)benzene-1,4-diol (R09737, EC 2.1.1.201). Catalysed by demethylmenaquinone methyltransferase / 2-methoxy-6-polyprenyl-1,4-benzoquinol methylase: ABB07_16170.
D-Fructose 6-phosphate => D-Mannose 6-phosphate. D-Mannose 6-phosphate <=> D-Fructose 6-phosphate (R00772, EC 5.3.1.8). Catalysed by mannose-6-phosphate isomerase: ABB07_22815.
D-Mannose 1-phosphate => GDP-mannose. GTP + D-Mannose 1-phosphate <=> Diphosphate + GDP-mannose (R00885, EC 2.7.7.13). Catalysed by mannose-1-phosphate guanylyltransferase: ABB07_15400, ABB07_22750.
7,8-Dihydroneopterin => 6-(Hydroxymethyl)-7,8-dihydropterin. 7,8-Dihydroneopterin <=> Glycolaldehyde + 6-(Hydroxymethyl)-7,8-dihydropterin (R03504, EC 4.1.2.25). Catalysed by 7,8-dihydroneopterin aldolase/epimerase/oxygenase: ABB07_17105.
6-(Hydroxymethyl)-7,8-dihydropterin => Dihydropteroate. 6-(Hydroxymethyl)-7,8-dihydropterin + 4-Aminobenzoate <=> Dihydropteroate + H2O (R03066, EC 2.5.1.15). Catalysed by dihydropteroate synthase: ABB07_13475.
6-Hydroxymethyl-7,8-dihydropterin diphosphate => Dihydropteroate. 6-Hydroxymethyl-7,8-dihydropterin diphosphate + 4-Aminobenzoate <=> Diphosphate + Dihydropteroate (R03067, EC 2.5.1.15). Catalysed by dihydropteroate synthase: ABB07_13475.
Dihydropteroate => Dihydrofolate. ATP + Dihydropteroate + L-Glutamate <=> ADP + Orthophosphate + Dihydrofolate (R02237, EC 6.3.2.12, 6.3.2.17). Catalysed by dihydrofolate synthase / folylpolyglutamate synthase: ABB07_25115.
D-Glucose 1-phosphate => UDP-glucose. UTP + D-Glucose 1-phosphate <=> Diphosphate + UDP-glucose (R00289, EC 2.7.7.9). Catalysed by UTP--glucose-1-phosphate uridylyltransferase: ABB07_21935, ABB07_32265.
UDP-glucose => UDP-glucuronate. UDP-glucose + H2O + 2 NAD+ <=> UDP-glucuronate + 2 NADH + 2 H+ (R00286, EC 1.1.1.22). Catalysed by UDPglucose 6-dehydrogenase: ABB07_18090, ABB07_22690, ABB07_25630.
2-Oxo-3-hydroxy-4-phosphobutanoate <=> O-Phospho-4-hydroxy-L-threonine. O-Phospho-4-hydroxy-L-threonine + 2-Oxoglutarate <=> 2-Oxo-3-hydroxy-4-phosphobutanoate + L-Glutamate (R05085, EC 2.6.1.52). Catalysed by phosphoserine aminotransferase: ABB07_21175.
Pyridoxine phosphate => Pyridoxal phosphate. Pyridoxine phosphate + Oxygen <=> Hydrogen peroxide + Pyridoxal phosphate (R00278, EC 1.4.3.5). Catalysed by pyridoxamine 5'-phosphate oxidase: ABB07_21250, ABB07_21460.
(2S)-2-Phospholactate => (2S)-Lactyl-2-diphospho-5'-guanosine. (2S)-2-Phospholactate + GTP <=> (2S)-Lactyl-2-diphospho-5'-guanosine + Diphosphate (R09397, EC 2.7.7.68). Catalysed by 2-phospho-L-lactate/phosphoenolpyruvate guanylyltransferase: ABB07_11235.
(2S)-Lactyl-2-diphospho-5'-guanosine + 7,8-Didemethyl-8-hydroxy-5-deazariboflavin => Coenzyme F420-0. 7,8-Didemethyl-8-hydroxy-5-deazariboflavin + (2S)-Lactyl-2-diphospho-5'-guanosine <=> Coenzyme F420-0 + GMP (R09398, EC 2.7.8.28). Catalysed by LPPG:FO 2-phospho-L-lactate transferase: ABB07_22765.
(2R)-O-Phospho-3-sulfolactate => (2R)-3-Sulfolactate. (2R)-O-Phospho-3-sulfolactate + H2O <=> (2R)-3-Sulfolactate + Orthophosphate (R05789, EC 3.1.3.71). Catalysed by 2-phosphosulfolactate phosphatase: ABB07_02475.
3-Aminopropanal => beta-Alanine. 3-Aminopropanal + NAD+ + H2O <=> beta-Alanine + NADH + H+ (R00904, EC 1.2.1.3). Catalysed by aldehyde dehydrogenase (NAD+): ABB07_14390, ABB07_17185, ABB07_26725, ABB07_30080, ABB07_34795, ABB07_37995.
8-Amino-7-(carboxyamino)nonanoate => Dethiobiotin. 8-Amino-7-(carboxyamino)nonanoate + ATP <=> Dethiobiotin + ADP + Orthophosphate (R12934, EC 6.3.3.3). Catalysed by dethiobiotin synthetase: ABB07_32585.
D-Ribose 5-phosphate + D-Glyceraldehyde 3-phosphate + L-Glutamine => Pyridoxal phosphate. D-Ribose 5-phosphate + D-Glyceraldehyde 3-phosphate + L-Glutamine <=> Pyridoxal phosphate + L-Glutamate + 3 H2O + Orthophosphate (R10089, EC 4.3.3.6). Catalysed by pyridoxal 5'-phosphate synthase pdxS subunit: ABB07_31170; pyridoxal 5'-phosphate synthase pdxT subunit: ABB07_31175.
7,8-Dihydroneopterin 3'-triphosphate => 7,8-Dihydroneopterin. 7,8-Dihydroneopterin 3'-triphosphate + 3 H2O <=> 7,8-Dihydroneopterin + 3 Orthophosphate (R04620, EC 3.1.3.1). Catalysed by alkaline phosphatase D: ABB07_28020, ABB07_32470.
Chorismate => 4-Amino-4-deoxychorismate. Chorismate + L-Glutamine <=> 4-Amino-4-deoxychorismate + L-Glutamate (R01716, EC 2.6.1.85). Catalysed by para-aminobenzoate synthetase component II: ABB07_18935; para-aminobenzoate synthetase component I: ABB07_31030.
Phylloquinone => Phylloquinol. Phylloquinone + NADH + H+ <=> Phylloquinol + NAD+ (R03816, EC 1.6.5.2). Catalysed by NAD(P)H dehydrogenase (quinone): ABB07_00520; NAD(P)H dehydrogenase (quinone): ABB07_11125; NAD(P)H dehydrogenase (quinone): ABB07_15965.
Heme => Heme O. Heme + H2O + trans,trans-Farnesyl diphosphate <=> Heme O + Diphosphate (R07411, EC 2.5.1.141). Catalysed by heme o synthase: ABB07_28840.
Heme O => Heme A. Heme O + H2O + 2 Acceptor <=> Heme A + 2 Reduced acceptor (R07412, EC 1.17.99.9). Catalysed by heme a synthase: ABB07_28860.
GTP => 7,8-Dihydroneopterin 3'-triphosphate. GTP + H2O <=> 7,8-Dihydroneopterin 3'-triphosphate + Formate (R00424, EC 3.5.4.16). Catalysed by GTP cyclohydrolase IA: ABB07_17120.
4-Methyl-5-(2-phosphooxyethyl)thiazole + 4-Amino-5-hydroxymethyl-2-methylpyrimidine diphosphate => Thiamin monophosphate. 4-Amino-5-hydroxymethyl-2-methylpyrimidine diphosphate + 4-Methyl-5-(2-phosphooxyethyl)thiazole <=> Diphosphate + Thiamin monophosphate (R03223, EC 2.5.1.3). Catalysed by thiamine-phosphate pyrophosphorylase: ABB07_27825.
Menaquinone => Menaquinol. Menaquinone + H+ + NADH <=> Menaquinol + NAD+ (R02964, EC 1.6.5.2). Catalysed by NAD(P)H dehydrogenase (quinone): ABB07_00520; NAD(P)H dehydrogenase (quinone): ABB07_11125; NAD(P)H dehydrogenase (quinone): ABB07_15965.
NAD+ => NADP+. ATP + NAD+ <=> ADP + NADP+ (R00104, EC 2.7.1.23). Catalysed by NAD+ kinase: ppnK (ABB07_29640), ABB07_34090.
Tetrahydrofolate <=> THF-L-glutamate. ATP + Tetrahydrofolate + L-Glutamate <=> ADP + Orthophosphate + THF-L-glutamate (R00942, EC 6.3.2.17). Catalysed by dihydrofolate synthase / folylpolyglutamate synthase: ABB07_25115.
4-Amino-5-hydroxymethyl-2-methylpyrimidine => 4-Amino-2-methyl-5-(phosphooxymethyl)pyrimidine. ATP + 4-Amino-5-hydroxymethyl-2-methylpyrimidine <=> ADP + 4-Amino-2-methyl-5-(phosphooxymethyl)pyrimidine (R03471, EC 2.7.1.49). Catalysed by hydroxymethylpyrimidine/phosphomethylpyrimidine kinase: ABB07_11200.
Enzyme N6-(dihydrolipoyl)lysine <=> Enzyme N6-(lipoyl)lysine. Enzyme N6-(dihydrolipoyl)lysine + NAD+ <=> Enzyme N6-(lipoyl)lysine + NADH + H+ (R07618, EC 1.8.1.4). Catalysed by dihydrolipoyl dehydrogenase: ABB07_07965, ABB07_27450.
L-Methionine => S-Adenosyl-L-methionine. Orthophosphate + Diphosphate + S-Adenosyl-L-methionine <=> ATP + L-Methionine + H2O (R00177, EC 2.5.1.6). Catalysed by S-adenosylmethionine synthetase: ABB07_31430.
Nicotinamide => Nicotinate. Nicotinamide + H2O <=> Nicotinate + Ammonia (R01268, EC 3.5.1.19). Catalysed by nicotinamidase/pyrazinamidase: ABB07_23380.
Nicotinate => Nicotinate D-ribonucleotide. Nicotinate D-ribonucleotide + Diphosphate + ADP + Orthophosphate <=> Nicotinate + 5-Phospho-alpha-D-ribose 1-diphosphate + ATP + H2O + H+ (R01724, EC 6.3.4.21). Catalysed by nicotinate phosphoribosyltransferase: ABB07_23385.
Cob(I)alamin => Cobamide coenzyme. ATP + Cob(I)alamin <=> Triphosphate + Cobamide coenzyme (R01492, EC 2.5.1.17). Catalysed by cob(I)alamin adenosyltransferase: ABB07_12250; cob(I)alamin adenosyltransferase: ABB07_29250.
3-(4-Hydroxyphenyl)pyruvate => Homogentisate. 3-(4-Hydroxyphenyl)pyruvate + Oxygen <=> Homogentisate + CO2 (R02521, EC 1.13.11.27). Catalysed by 4-hydroxyphenylpyruvate dioxygenase: ABB07_23340.
L-Cysteine => [Enzyme]-S-sulfanylcysteine. [Enzyme]-cysteine + L-Cysteine <=> [Enzyme]-S-sulfanylcysteine + L-Alanine (R07460, EC 2.8.1.7). Catalysed by cysteine desulfurase: ABB07_09300, ABB07_11660, ABB07_27570.
Octanoic acid => [Lipoyl-carrier protein E2]-N6-octanoyl-L-lysine. ATP + Octanoic acid + Lipoyl-carrier protein E2 <=> [Lipoyl-carrier protein E2]-N6-octanoyl-L-lysine + AMP + Diphosphate (R12429, EC 6.3.1.20). Catalysed by lipoate---protein ligase: ABB07_06580.
THF-polyglutamate <=> THF-polyglutamate. ATP + THF-polyglutamate(n) + L-Glutamate <=> ADP + Orthophosphate + THF-polyglutamate(n+1) (R04241, EC 6.3.2.17). Catalysed by dihydrofolate synthase / folylpolyglutamate synthase: ABB07_25115.

Other genes on the map:
ABB07_17110: 2-amino-4-hydroxy-6-hydroxymethyldihydropteridine pyrophosphokinase [K00950; EC 2.7.6.3]

Modules complete in this genome:
Adenine ribonucleotide biosynthesis, IMP => ADP,ATP (M00049)
Pyrimidine ribonucleotide biosynthesis, UMP => UDP/UTP,CDP/CTP (M00052)
NAD biosynthesis, aspartate => quinolinate => NAD (M00115)
Glutathione biosynthesis, glutamate => glutathione (M00118)
Pantothenate biosynthesis, valine/L-aspartate => pantothenate (M00119)
Coenzyme A biosynthesis, pantothenate => CoA (M00120)
Cobalamin biosynthesis, cobyrinate a,c-diamide => cobalamin (M00122)
Biotin biosynthesis, pimeloyl-ACP/CoA => biotin (M00123)
Siroheme biosynthesis, glutamyl-tRNA => siroheme (M00846)
Lipoic acid biosynthesis, plants and bacteria, octanoyl-ACP => dihydrolipoyl-E2/H (M00881)
Heme biosynthesis, bacteria, glutamyl-tRNA => coproporphyrin III => heme (M00926)
Pyridoxal phosphate biosynthesis, R5P + glyceraldehyde-3P + glutamine => pyridoxal-P (M00916)
Menaquinone biosynthesis, futalosine pathway (M00930)
